# Cardiolipin Biosynthesis CL(10:0/12:0/18:0/22:1(11Z)) (PW003852)

Organism: Saccharomyces cerevisiae S288C
Source: YMDB

## Reactions of these enzymes among the pathway's metabolites
1. CDP-DG(16:0/16:0) + Glycerol 3-phosphate => PGP(16:0/16:0) + hydron + Cytidine monophosphate; enzyme: CDP-diacylglycerol--glycerol-3-phosphate 3-phosphatidyltransferase (PGS1)
2. PGP(16:0/16:0) + water => phosphate + PG(16:0/16:0); enzyme: Phosphatidylglycerophosphatase GEP4, mitochondrial (GEP4)
3. PG(16:0/16:0) + CDP-DG(16:0/16:0) => Cytidine monophosphate + Hydrogen Ion + CL(10:0/12:0/18:0/22:1(11Z)); enzyme: Cardiolipin synthase (CRD1)
4. CL(10:0/12:0/18:0/22:1(11Z)) => 1-MLCL(0:0/10:0/12:0/18:0); enzyme: Cld1p (N1P9W4)
5. PA(10:0/12:0) + Hydrogen Ion + Cytidine triphosphate => Pyrophosphate + CDP-DG(10:0/12:0); enzyme: Phosphatidate cytidylyltransferase (CDS1), Phosphatidate cytidylyltransferase, mitochondrial (TAM41)
6. CDP-DG(10:0/12:0) + Glycerol 3-phosphate => PGP(16:0/16:0) + Hydrogen Ion + Cytidine monophosphate; enzyme: CDP-diacylglycerol--glycerol-3-phosphate 3-phosphatidyltransferase (PGS1)
7. 2-MLCL(10:0/12:0/18:0/0:0) => CL(10:0/12:0/18:0/22:1(11Z)); enzyme: Taz1p (N1NWI7)

## Proteins
Probable 1-acyl-sn-glycerol-3-phosphate acyltransferase (SLC1, YDL052C, P33333); Glycerol-3-phosphate O-acyltransferase 1 (GPT1, YBL011W, P32784); Glycerol-3-phosphate O-acyltransferase 2 (GPT2, YKR067W, P36148); Lysophospholipid acyltransferase (ALE1, YOR175C, Q08548); CDP-diacylglycerol--glycerol-3-phosphate 3-phosphatidyltransferase (PGS1, YCL004W, P25578); Phosphatidate cytidylyltransferase (CDS1, YBR029C, P38221); Cardiolipin synthase (CRD1, YDL142C, Q07560); Lipase 5 (TGL5, YOR081C, Q12043); Lipase 4 (TGL4, YKR089C, P36165); Phosphatidylglycerophosphatase GEP4, mitochondrial (GEP4, YHR100C, P38812); Taz1p (N1NWI7); Cld1p (N1P9W4); Mitochondrial distribution and morphology protein 35 (MDM35, YKL053C-A, O60200); Mitochondrial distribution and morphology protein 10 (MDM10, YAL010C, P18409); Maintenance of mitochondrial morphology protein 1 (MMM1, YLL006W, P41800); Mitochondrial distribution and morphology protein 34 (MDM34, YGL219C, P53083); Phosphatidate cytidylyltransferase, mitochondrial (TAM41, YGR046W, P53230); Protein UPS1, mitochondrial (UPS1, YLR193C, Q05776); Lysophosphatidic acid:oleoyl-CoA acyltransferase 1 (LOA1, YPR139C, Q06508); Mitochondrial distribution and morphology protein 12 (MDM12, YOL009C, Q92328)

## Metabolites
Coenzyme A; Glycerol 3-phosphate; Pyrophosphate; LPA(16:0/0:0); Cytidine triphosphate; Palmityl-CoA; Dihydroxyacetone phosphate; Cytidine monophosphate; NADPH; NADP; hexadec-2-enoyl-CoA; palmitoyl-CoA; hydron; water; phosphate; PA(16:0/16:1(9Z)); CL(10:0/12:0/18:0/22:1(11Z)); 1-MLCL(0:0/10:0/12:0/18:0); 2-MLCL(10:0/12:0/18:0/0:0); CDP-DG(10:0/12:0); CDP-DG(16:0/16:0); PA(10:0/12:0); PGP(16:0/16:0); PG(16:0/16:0); Glycerone phosphate